# Biosynthesis of nucleotide sugars - Nitrosococcus oceani
KEGG pathway noc01250
Organism: Nitrosococcus oceani (Prokaryotes > Bacteria > other Gammaproteobacteria > Nitrosococcus)
Genes are placed on KEGG's reference pathway by orthology. The organism may not use every step.
Class: Pathway map

## UDP-MurNAc biosynthesis, Fru-6P => UDP-MurNAc (module M00995, complete in this genome)
1) D-Fructose 6-phosphate => D-Glucosamine 6-phosphate. L-Glutamine + D-Fructose 6-phosphate <=> L-Glutamate + D-Glucosamine 6-phosphate (R00768, EC 2.6.1.16). Catalysed by glutamine---fructose-6-phosphate transaminase (isomerizing): Noc_3071.
2) D-Glucosamine 6-phosphate => alpha-D-Glucosamine 1-phosphate. alpha-D-Glucosamine 1-phosphate <=> D-Glucosamine 6-phosphate (R02060, EC 5.4.2.10). Catalysed by phosphoglucosamine mutase: Noc_2567.
3) alpha-D-Glucosamine 1-phosphate => N-Acetyl-alpha-D-glucosamine 1-phosphate. Acetyl-CoA + alpha-D-Glucosamine 1-phosphate <=> CoA + N-Acetyl-alpha-D-glucosamine 1-phosphate (R05332, EC 2.3.1.157). Catalysed by bifunctional UDP-N-acetylglucosamine pyrophosphorylase / glucosamine-1-phosphate N-acetyltransferase: Noc_3072.
4) N-Acetyl-alpha-D-glucosamine 1-phosphate => UDP-N-acetyl-alpha-D-glucosamine. UTP + N-Acetyl-alpha-D-glucosamine 1-phosphate <=> Diphosphate + UDP-N-acetyl-alpha-D-glucosamine (R00416, EC 2.7.7.23). Catalysed by bifunctional UDP-N-acetylglucosamine pyrophosphorylase / glucosamine-1-phosphate N-acetyltransferase: Noc_3072.
5) UDP-N-acetyl-alpha-D-glucosamine => UDP-N-acetyl-3-(1-carboxyvinyl)-D-glucosamine. Phosphoenolpyruvate + UDP-N-acetyl-alpha-D-glucosamine <=> UDP-N-acetyl-3-(1-carboxyvinyl)-D-glucosamine + Orthophosphate (R00660, EC 2.5.1.7). Catalysed by UDP-N-acetylglucosamine 1-carboxyvinyltransferase: Noc_2780.
6) UDP-N-acetyl-3-(1-carboxyvinyl)-D-glucosamine => UDP-N-acetylmuramate. UDP-N-acetylmuramate + NAD+ <=> UDP-N-acetyl-3-(1-carboxyvinyl)-D-glucosamine + NADH + H+ (R03191, EC 1.3.1.98). Catalysed by UDP-N-acetylmuramate dehydrogenase: Noc_2859. Alternatively: UDP-N-acetylmuramate + NADP+ <=> UDP-N-acetyl-3-(1-carboxyvinyl)-D-glucosamine + NADPH + H+ (R03192, EC 1.3.1.98). Catalysed by UDP-N-acetylmuramate dehydrogenase: Noc_2859.

## ADP-LDmanHep biosynthesis, sedoheptulose-7P => ADP-LDmanHep (module M00064, complete in this genome)
1) Sedoheptulose 7-phosphate <=> D-glycero-beta-D-manno-Heptose 7-phosphate (R05645, EC 5.3.1.28). Catalysed by D-sedoheptulose 7-phosphate isomerase: Noc_0354.
2) D-glycero-beta-D-manno-Heptose 7-phosphate => D-glycero-beta-D-manno-Heptose 1,7-bisphosphate. ATP + D-glycero-beta-D-manno-Heptose 7-phosphate <=> ADP + D-glycero-beta-D-manno-Heptose 1,7-bisphosphate (R05646, EC 2.7.1.167). Catalysed by D-beta-D-heptose 7-phosphate kinase / D-beta-D-heptose 1-phosphate adenosyltransferase: Noc_2613.
3) D-glycero-beta-D-manno-Heptose 1,7-bisphosphate => D-glycero-beta-D-manno-Heptose 1-phosphate. D-glycero-beta-D-manno-Heptose 1,7-bisphosphate + H2O <=> D-glycero-beta-D-manno-Heptose 1-phosphate + Orthophosphate (R05647, EC 3.1.3.82). Catalysed by D-glycero-D-manno-heptose 1,7-bisphosphate phosphatase: Noc_0374.
4) D-glycero-beta-D-manno-Heptose 1-phosphate => ADP-D-glycero-beta-D-manno-heptose. ATP + D-glycero-beta-D-manno-Heptose 1-phosphate <=> Diphosphate + ADP-D-glycero-beta-D-manno-heptose (R05644, EC 2.7.7.70). Catalysed by D-beta-D-heptose 7-phosphate kinase / D-beta-D-heptose 1-phosphate adenosyltransferase: Noc_2613.
5) ADP-D-glycero-beta-D-manno-heptose <=> ADP-L-glycero-beta-D-manno-heptose (R05176, EC 5.1.3.20). Catalysed by ADP-L-glycero-D-manno-heptose 6-epimerase: Noc_2614.

## GDP-D-Rha4N biosynthesis, Fru-6P => GDP-D-Rha4N (module M01006, complete in this genome)
1) D-Fructose 6-phosphate <=> D-Mannose 6-phosphate. D-Mannose 6-phosphate <=> D-Fructose 6-phosphate (R00772, EC 5.3.1.8). Catalysed by mannose-1-phosphate guanylyltransferase / mannose-6-phosphate isomerase: Noc_2483.
2) D-Mannose 6-phosphate <=> D-Mannose 1-phosphate (R01818, EC 5.4.2.8). Catalysed by phosphomannomutase / phosphoglucomutase: Noc_2994.
3) D-Mannose 1-phosphate => GDP-mannose. GTP + D-Mannose 1-phosphate <=> Diphosphate + GDP-mannose (R00885, EC 2.7.7.13). Catalysed by mannose-1-phosphate guanylyltransferase / mannose-6-phosphate isomerase: Noc_2483.
4) GDP-mannose => GDP-4-dehydro-6-deoxy-D-mannose. GDP-mannose <=> GDP-4-dehydro-6-deoxy-D-mannose + H2O (R00888, EC 4.2.1.47). Catalysed by GDPmannose 4,6-dehydratase: Noc_1523.
5) GDP-4-dehydro-6-deoxy-D-mannose => GDP-4-amino-4,6-dideoxy-alpha-D-mannose. GDP-4-amino-4,6-dideoxy-alpha-D-mannose + 2-Oxoglutarate <=> GDP-4-dehydro-6-deoxy-D-mannose + L-Glutamate (R10460, EC 2.6.1.102). Catalysed by perosamine synthetase: Noc_1960.

## CMP-KDO biosynthesis, ribulose-5P => CMP-KDO (module M00063, complete in this genome)
1) D-Ribulose 5-phosphate => D-Arabinose 5-phosphate. D-Arabinose 5-phosphate <=> D-Ribulose 5-phosphate (R01530, EC 5.3.1.13). Catalysed by arabinose-5-phosphate isomerase: Noc_2788.
2) D-Arabinose 5-phosphate => 3-Deoxy-D-manno-octulosonate 8-phosphate. 3-Deoxy-D-manno-octulosonate 8-phosphate + Orthophosphate <=> Phosphoenolpyruvate + D-Arabinose 5-phosphate + H2O (R03254, EC 2.5.1.55). Catalysed by 2-dehydro-3-deoxyphosphooctonate aldolase (KDO 8-P synthase): Noc_0851.
3) 3-Deoxy-D-manno-octulosonate 8-phosphate => 3-Deoxy-D-manno-octulosonate. 3-Deoxy-D-manno-octulosonate 8-phosphate + H2O <=> 3-Deoxy-D-manno-octulosonate + Orthophosphate (R03350, EC 3.1.3.45). Catalysed by 3-deoxy-D-manno-octulosonate 8-phosphate phosphatase (KDO 8-P phosphatase): Noc_2789.
4) 3-Deoxy-D-manno-octulosonate => CMP-3-deoxy-D-manno-octulosonate. CTP + 3-Deoxy-D-manno-octulosonate <=> Diphosphate + CMP-3-deoxy-D-manno-octulosonate (R03351, EC 2.7.7.38). Catalysed by 3-deoxy-manno-octulosonate cytidylyltransferase (CMP-KDO synthetase): Noc_2840.

## dTDP-L-Rha biosynthesis, Glc-1P => dTDP-L-Rha (module M00793, complete in this genome)
1) D-Glucose 1-phosphate => dTDP-glucose. dTTP + D-Glucose 1-phosphate <=> Diphosphate + dTDP-glucose (R02328, EC 2.7.7.24). Catalysed by glucose-1-phosphate thymidylyltransferase: Noc_0774.
2) dTDP-glucose => dTDP-4-oxo-6-deoxy-D-glucose. dTDP-glucose <=> dTDP-4-oxo-6-deoxy-D-glucose + H2O (R06513, EC 4.2.1.46). Catalysed by dTDP-glucose 4,6-dehydratase: Noc_0773.
3) dTDP-4-oxo-6-deoxy-D-glucose <=> dTDP-4-dehydro-beta-L-rhamnose (R06514, EC 5.1.3.13). Catalysed by dTDP-4-dehydrorhamnose 3,5-epimerase: Noc_0775.
4) dTDP-4-dehydro-beta-L-rhamnose => dTDP-L-rhamnose. dTDP-L-rhamnose + NADP+ <=> dTDP-4-dehydro-beta-L-rhamnose + NADPH + H+ (R02777, EC 1.1.1.133). Catalysed by dTDP-4-dehydrorhamnose reductase: Noc_0776.

## UDP-Glc biosynthesis, Glc => UDP-Glc (module M00549, complete in this genome)
1) alpha-D-Glucose => alpha-D-Glucose 6-phosphate. ATP + alpha-D-Glucose <=> ADP + alpha-D-Glucose 6-phosphate (R01786, EC 2.7.1.2). Catalysed by glucokinase: Noc_1347.
2) alpha-D-Glucose 6-phosphate => D-Glucose 1-phosphate. D-Glucose 1-phosphate <=> alpha-D-Glucose 6-phosphate (R00959, EC 5.4.2.2). Catalysed by phosphoglucomutase: Noc_1719; phosphomannomutase / phosphoglucomutase: Noc_2994.
3) D-Glucose 1-phosphate => UDP-glucose. UTP + D-Glucose 1-phosphate <=> Diphosphate + UDP-glucose (R00289, EC 2.7.7.9). Catalysed by UTP--glucose-1-phosphate uridylyltransferase: Noc_2280.

## UDP-GlcA/GalA biosynthesis, UDP-Glc => UDP-GlcA => UDP-GalA (module M00999, complete in this genome)
1) UDP-glucose => UDP-glucuronate. UDP-glucose + H2O + 2 NAD+ <=> UDP-glucuronate + 2 NADH + 2 H+ (R00286, EC 1.1.1.22). Catalysed by UDPglucose 6-dehydrogenase: Noc_2015.
2) UDP-glucuronate <=> UDP-D-galacturonate (R01385, EC 5.1.3.6). Catalysed by UDP-glucuronate 4-epimerase: Noc_2638.

## UDP-MurNAc biosynthesis, anhMurNAc => UDP-MurNAc (module M00996, partly present)
1) 1,6-Anhydro-N-acetyl-beta-muramate => N-Acetylmuramic acid 6-phosphate. ATP + 1,6-Anhydro-N-acetyl-beta-muramate + H2O <=> ADP + N-Acetylmuramic acid 6-phosphate (R12755, EC 2.7.1.170). Catalysed by anhydro-N-acetylmuramic acid kinase: Noc_0909.
2) N-Acetylmuramic acid 6-phosphate => N-Acetylmuramate. Reaction R11785. No gene is listed for this step.
3) N-Acetylmuramate => N-Acetylmuramic acid alpha-1-phosphate. N-Acetylmuramate + ATP <=> N-Acetylmuramic acid alpha-1-phosphate + ADP (R11024, EC 2.7.1.221). Catalysed by N-acetylmuramate 1-kinase: Noc_2432.
4) N-Acetylmuramic acid alpha-1-phosphate => UDP-N-acetylmuramate. N-Acetylmuramic acid alpha-1-phosphate + UTP <=> UDP-N-acetylmuramate + Diphosphate (R11025, EC 2.7.7.99). Catalysed by N-acetyl-alpha-D-muramate 1-phosphate uridylyltransferase: Noc_2431.

## GDP-DDmanHep biosynthesis, sedoheptulose-7P => GDP-DDmanHep (module M01028, partly present)
1) Sedoheptulose 7-phosphate <=> D-glycero-alpha-D-manno-Heptose 7-phosphate (R09769, EC 5.3.1.28). Catalysed by D-sedoheptulose 7-phosphate isomerase: Noc_0354.
2) D-glycero-alpha-D-manno-Heptose 7-phosphate => D-glycero-alpha-D-manno-Heptose 1,7-bisphosphate. Reaction R09770. No gene is listed for this step.
3) D-glycero-alpha-D-manno-Heptose 1,7-bisphosphate => D-glycero-alpha-D-manno-Heptose 1-phosphate. D-glycero-alpha-D-manno-Heptose 1,7-bisphosphate + H2O <=> D-glycero-alpha-D-manno-Heptose 1-phosphate + Orthophosphate (R09771, EC 3.1.3.83). Catalysed by D-glycero-D-manno-heptose 1,7-bisphosphate phosphatase: Noc_0374.
4) D-glycero-alpha-D-manno-Heptose 1-phosphate => GDP-D-glycero-alpha-D-manno-heptose. Reaction R09772. No gene is listed for this step.

## UDP-GalNAcA biosynthesis, UDP-GlcNAc => UDP-GalNAcA (module M01036, partly present)
1) UDP-N-acetyl-alpha-D-glucosamine => UDP-N-acetyl-2-amino-2-deoxy-D-glucuronate. UDP-N-acetyl-alpha-D-glucosamine + 2 NAD+ + H2O <=> UDP-N-acetyl-2-amino-2-deoxy-D-glucuronate + 2 NADH + 2 H+ (R00421, EC 1.1.1.136). Catalysed by UDP-N-acetyl-D-glucosamine/UDP-N-acetyl-D-galactosamine dehydrogenase: Noc_2637.
2) UDP-N-acetyl-2-amino-2-deoxy-D-glucuronate <=> UDP-N-acetyl-D-galactosaminuronic acid. Reaction R08706. No gene is listed for this step.
3) From the substrate of step 1: UDP-N-acetyl-alpha-D-glucosamine <=> UDP-N-acetyl-D-galactosamine. Reaction R00418. No gene is listed for this step.
4) UDP-N-acetyl-D-galactosamine => UDP-N-acetyl-D-galactosaminuronic acid. UDP-N-acetyl-D-galactosamine + 2 NAD+ + H2O <=> UDP-N-acetyl-D-galactosaminuronic acid + 2 NADH + 2 H+ (R06894, EC 1.1.1.-). Catalysed by UDP-N-acetyl-D-glucosamine/UDP-N-acetyl-D-galactosamine dehydrogenase: Noc_2637.

## Further reactions
GDP-4-dehydro-6-deoxy-D-mannose => GDP-L-fucose. GDP-L-fucose + NADP+ <=> GDP-4-dehydro-6-deoxy-D-mannose + NADPH + H+ (R05692, EC 1.1.1.271). Catalysed by GDP-L-fucose synthase: Noc_1234.
UDP-N-acetyl-alpha-D-glucosamine <=> UDP-N-acetyl-D-mannosamine (R00420, EC 5.1.3.14). Catalysed by UDP-N-acetylglucosamine 2-epimerase (non-hydrolysing): Noc_1976.
UDP-glucose <=> UDP-alpha-D-galactose (R00291, EC 5.1.3.2). Catalysed by UDP-glucose 4-epimerase: Noc_1516, Noc_2339.
D-Glucose 1-phosphate => ADP-glucose. ATP + D-Glucose 1-phosphate <=> Diphosphate + ADP-glucose (R00948, EC 2.7.7.27). Catalysed by glucose-1-phosphate adenylyltransferase: Noc_0905.
alpha-D-Glucose 6-phosphate <=> D-Fructose 6-phosphate (R13199, EC 5.3.1.9). Catalysed by glucose-6-phosphate isomerase: Noc_0903.
UDP-glucose => UDP-6-sulfoquinovose. UDP-glucose + Sulfite <=> UDP-6-sulfoquinovose + H2O (R05775, EC 3.13.1.1). Catalysed by UDP-sulfoquinovose synthase: Noc_1509.
N-Acetyl-D-glucosamine => N-Acetyl-alpha-D-glucosamine 1-phosphate. N-Acetyl-D-glucosamine + ATP <=> N-Acetyl-alpha-D-glucosamine 1-phosphate + ADP (R08968, EC 2.7.1.162, 2.7.1.-). Catalysed by N-acetylmuramate 1-kinase: Noc_2432.
D-Fructose => D-Fructose 6-phosphate. ATP + D-Fructose <=> ADP + D-Fructose 6-phosphate (R00760, EC 2.7.1.4). Catalysed by fructokinase: Noc_3070.

## Modules complete in this genome
CMP-KDO biosynthesis, ribulose-5P => CMP-KDO (M00063)
ADP-LDmanHep biosynthesis, sedoheptulose-7P => ADP-LDmanHep (M00064)
UDP-Glc biosynthesis, Glc => UDP-Glc (M00549)
dTDP-L-Rha biosynthesis, Glc-1P => dTDP-L-Rha (M00793)
UDP-GlcNAc biosynthesis, prokaryotes, Fru-6P => UDP-GlcNAc (M00909)
UDP-MurNAc biosynthesis, Fru-6P => UDP-MurNAc (M00995)
GDP-L-Fuc biosynthesis, GDP-Man => GDP-L-Fuc (M01016)
UDP-GlcA/GalA biosynthesis, UDP-Glc => UDP-GlcA => UDP-GalA (M00999)
GDP-D-Rha4N biosynthesis, Fru-6P => GDP-D-Rha4N (M01006)
GDP-Man biosynthesis, Fru-6P => GDP-Man (M01000)
